One subsystem of AGORA2 Streptococcus mutans ST1, a genome-scale metabolic model of Streptococcus mutans ST1, version 2.01: 15 reactions and 16 genes.

1. dCMP deaminase irreversible
   dCMP + H2O + H+ → dUMP + Ammonium  (cytosol)
   Genes: SMU83_RS01795

2. 5-Nucleotidase (dUMP), EC 3.1.3.5, 3.1.3.89
   dUMP + H2O → Deoxyuridine + phosphate  (cytosol)
   Genes: SMU83_RS02500

3. dCTP aminohydrolase (dUMP-forming)
   dCTP + 2 H2O → dUMP + Ammonium + Diphosphate  (cytosol)
   Genes: WP_002264513.1 or SMU83_RS03835

4. NAD dependent dihydoorotic acid dehydrogenase
   (S)-dihydroorotate + NAD+ → H+ + NADH + Orotate  (cytosol)
   Genes: 857118.3.1795_10.peg or 857118.3.1796_11.peg

5. DUTP Diphosphatase, EC 3.6.1.-, 3.6.1.23, 3.6.1.9
   dUTP + H2O → dUMP + H+ + Diphosphate  (cytosol)
   Genes: (SMU83_RS06495 or WP_002262522.1) or (I6L88_RS07760 or SMU83_RS02390)

6. 5-Nucleotidase (UMP), EC 3.1.3.5
   H2O + UMP → phosphate + Uridine  (cytosol)
   Genes: SMU83_RS02500

7. Pyrimidine-Nucleoside Phosphorylase (Uracil), EC 2.4.2.2, 2.4.2.3
   phosphate + Uridine ⇌ alpha-D-Ribose 1-phosphate + uracil  (cytosol)
   Genes: (SMU83_RS03845 or WP_002297051.1) or SMU83_RS06450

8. pyrimidine nucleoside phosphorylase cytosine, EC 2.4.2.2
   cytosine + alpha-D-Ribose 1-phosphate ⇌ Cytidine + phosphate  (cytosol)
   Genes: WP_002297051.1 or SMU83_RS03845

9. Cytidine Deaminase, EC 3.5.4.5
   Cytidine + H2O + H+ → Ammonium + Uridine  (cytosol)
   Genes: (SMU83_RS03835 or WP_002264513.1) or SMU83_RS04795

10. 5-Nucleotidase (dCMP), EC 3.1.3.5, 3.1.3.89
   dCMP + H2O → Deoxycytidine + phosphate  (cytosol)
   Genes: SMU83_RS02500

11. Deoxycytidine Deaminase, EC 3.5.4.5
   Deoxycytidine + H2O + H+ → Deoxyuridine + Ammonium  (cytosol)
   Genes: (SMU83_RS03835 or WP_002264513.1) or SMU83_RS04795

12. 5-Nucleotidase (CMP), EC 3.1.3.5, 3.1.3.91
   CMP + H2O → Cytidine + phosphate  (cytosol)
   Genes: SMU83_RS02500

13. 5-Nucleotidase (dTMP), EC 3.1.3.35, 3.1.3.5, 3.1.3.89
   dTMP + H2O → phosphate + Thymidine  (cytosol)
   Genes: SMU83_RS02500

14. 5, 6-Dihydrouracil:NAD+ Oxidoreductase, EC 1.3.1.1
   5,6-dihydrouracil + NAD+ → H+ + NADH + uracil  (cytosol)
   Genes: WP_002296914.1 or SMU83_RS05900

15. 5, 6-Dihydrothymine:NAD+ Oxidoreductase, EC 1.3.1.1
   H+ + NADH + Thymine → 5,6-dihydrothymine + NAD+  (cytosol)
   Genes: WP_002296914.1 or SMU83_RS05900

Subsystem: Pyrimidine catabolism